Path2Models BMID000000141596: Reactions with no subsystem (part 4 of 6)
Organism: Conexibacter woesei (strain DSM 14684 / JCM 11494 / NBRC 100937 / ID131577)
679 reactions and 758 genes.

- 7-ammoniomethyl-7-deazaguanine + a guanine34 in tRNA <=> a 7-aminomethyl-7-deazaguanosine34 in tRNA + guanine in the intracellular. MNXR63854_i (EC 2.4.2.29), encoded by MetaCyc_GH82_4561_MONOMER.
- H(+) + queuine + a guanine34 in tRNA <=> guanine + queuosine at position 34 of a tRNA in the intracellular. MNXR62085_i (EC 2.4.2.29), encoded by MetaCyc_GH82_4561_MONOMER.
- an epoxyqueuosine34 in tRNA <=> queuosine at position 34 of a tRNA in the intracellular. MNXR49556_i, no gene assigned.
- H2O + guanosine <=> aldehydo-D-ribose + guanine in the intracellular. MNXR24172_i (EC 3.2.2.1), no gene assigned.
- D-ribulose <=> aldehydo-D-ribose in the intracellular. MNXR20774_i (EC 5.3.1.20), encoded by MetaCyc_GH82_3189_MONOMER.
- H(+) + ribose-1-arsenate + dihydrolipoate <=> lipoate + aldehydo-D-ribose + arsenite(1-) in the intracellular. MNXR22786_i, encoded by MetaCyc_GH82_2293_MONOMER.
- H2O + cytidine <=> aldehydo-D-ribose + cytosine in the intracellular. MNXR5507_i (EC 3.2.2.-), no gene assigned.
- H2O + adenosine <=> adenine + aldehydo-D-ribose in the intracellular. MNXR20082_i (EC 3.2.2.7), no gene assigned.
- beta-D-ribose <=> aldehydo-D-ribose in the intracellular. MNXR24255_i, no gene assigned.
- H2O + uridine <=> uracil + aldehydo-D-ribose in the intracellular. MNXR6175_i (EC 3.2.2.3), no gene assigned.
- H2O + arsenite(1-) + an oxidized glutaredoxin <=> a reduced glutaredoxin + arsenate(2-) in the intracellular. MNXR24028_i (EC 1.20.4.1), encoded by MetaCyc_GH82_2293_MONOMER.
- H(+) + biotin + 2 5'-deoxyadenosine + 2 L-methionine zwitterion + an unsulfurated sulfur acceptor <=> dethiobiotin(1-) + 2 S-adenosyl-L-methionine + S-sulfanyl-[acceptor] in the intracellular. MNXR49040_i (EC 2.8.1.6), encoded by MetaCyc_GH82_422_MONOMER or MetaCyc_GH82_1583_MONOMER.
- an L-cysteine desulfurase + S-sulfanyl-[acceptor] <=> an [L-cysteine desulfurase]-S-sulfanyl-L-cysteine + a sulfur acceptor in the intracellular. MNXR49618_i, encoded by MetaCyc_GH82_940_MONOMER or MetaCyc_GH82_2157_MONOMER.
- AMP + an L-cysteine desulfurase + a thiocarboxy-adenylated-[ThiS-Protein] <=> an [L-cysteine desulfurase]-S-sulfanyl-L-cysteine + a carboxy-adenylated-[ThiS sulfur-carrier protein] in the intracellular. MNXR22265_i, no gene assigned.
- L-cysteine zwitterion + an L-cysteine desulfurase <=> L-alanine zwitterion + an [L-cysteine desulfurase]-S-sulfanyl-L-cysteine in the intracellular. MNXR24160_i (EC 2.8.1.7), encoded by MetaCyc_GH82_940_MONOMER or MetaCyc_GH82_2157_MONOMER.
- L-cysteine zwitterion + a [ThiI sulfur-carrier protein]-L-cysteine <=> a [ThiI sulfur-carrier protein]-S-sulfanylcysteine + L-alanine zwitterion in the intracellular. MNXR49832_i (EC 2.8.1.7), encoded by MetaCyc_GH82_940_MONOMER or MetaCyc_GH82_2157_MONOMER.
- a ThiI sulfur-carrier protein + AMP + a thiocarboxy-adenylated-[ThiS-Protein] <=> a [ThiI sulfur-carrier protein]-S-sulfanylcysteine + a carboxy-adenylated-[ThiS sulfur-carrier protein] in the intracellular. MNXR24016_i, no gene assigned.
- H(+) + L-cysteine zwitterion + a sulfur acceptor <=> L-alanine zwitterion + S-sulfanyl-[acceptor] in the intracellular. MNXR62633_i (EC 2.8.1.7), encoded by MetaCyc_GH82_940_MONOMER or MetaCyc_GH82_2157_MONOMER.
- H(+) + formate <=> CO(2) + H2 in the intracellular. R09094, no gene assigned. KEGG R09094.
- H(+) + pyruvate + a [pyruvate dehydrogenase E2 protein] N6-lipoyl-L-lysine <=> CO(2) + a [pyruvate dehydrogenase E2 protein] N6-S-acetyldihydrolipoyl-L-lysine in the intracellular. MNXR24112_i (EC 1.2.4.1), encoded by MetaCyc_GH82_749_MONOMER or MetaCyc_GH82_1040_MONOMER or MetaCyc_GH82_1956_MONOMER or MetaCyc_GH82_3962_MONOMER or MetaCyc_GH82_4115_MONOMER or MetaCyc_GH82_4117_MONOMER or MetaCyc_GH82_4353_MONOMER or MetaCyc_GH82_4433_MONOMER or MetaCyc_GH82_4437_MONOMER or MetaCyc_GH82_5110_MONOMER or MetaCyc_GH82_5118_MONOMER or MetaCyc_GH82_5256_MONOMER.
- Thiamine diphosphate + a [pyruvate dehydrogenase E2 protein] N6-S-acetyldihydrolipoyl-L-lysine <=> a [pyruvate dehydrogenase E2 protein] N6-lipoyl-L-lysine + 2-Hydroxyethyl-ThPP in the intracellular. MNXR62612_i, encoded by MetaCyc_GH82_749_MONOMER or MetaCyc_GH82_1040_MONOMER or MetaCyc_GH82_1956_MONOMER or MetaCyc_GH82_3962_MONOMER or MetaCyc_GH82_4115_MONOMER or MetaCyc_GH82_4117_MONOMER or MetaCyc_GH82_4353_MONOMER or MetaCyc_GH82_4433_MONOMER or MetaCyc_GH82_4437_MONOMER or MetaCyc_GH82_5110_MONOMER or MetaCyc_GH82_5118_MONOMER or MetaCyc_GH82_5256_MONOMER.
- pyruvate + 2-Hydroxyethyl-ThPP <=> H(+) + 2-acetyllactate + Thiamine diphosphate in the intracellular. 2-Acetolactate pyruvate-lyase (carboxylating) (EC 2.2.1.6), encoded by Cwoe_2248 or Cwoe_3579 or Cwoe_3580 or Cwoe_4046 or Cwoe_5210 or Cwoe_5857. KEGG R03050, R04672.
- H(+) + AMP + Thiamine diphosphate <=> ATP + thiamine(1+) in the intracellular. MNXR57101_i (EC 2.7.6.2), encoded by MetaCyc_GH82_3101_MONOMER.
- H2O + thiamine(1+) monophosphate(2-) <=> thiamine(1+) + phosphate in the intracellular. MNXR5047_i (EC 3.1.3.2), encoded by MetaCyc_GH82_3618_MONOMER.
- H(+) + H2O + dioxygen + L-phenylalanine <=> CO(2) + NH4(+) + hydrogen peroxide + phenylacetaldehyde in the intracellular. MNXR23555_i, no gene assigned.
- H(+) + 2-carboxyl-cerotoyl-CoA <=> hexacosanoyl-CoA + CO(2) in the intracellular. MNXR64061_i (EC 6.4.1.3), encoded by MetaCyc_GH82_1605_MONOMER.
- 2 H(+) + 2 ferrocytochrome b-561 + CO(2) <=> 2 ferricytochrome b-561 + H2O + carbon monoxide in the intracellular. MNXR61462_i (EC 1.2.2.4), encoded by MetaCyc_GH82_3045_MONOMER or MetaCyc_GH82_3050_MONOMER or MetaCyc_GH82_3896_MONOMER or MetaCyc_GH82_4140_MONOMER.
- CoA + a [methyl-Co(III) corrinoid Fe-S protein] + carbon monoxide <=> acetyl-CoA(4-) + a [Co(I) corrinoid Fe-S protein] in the intracellular. MNXR61853_i (EC 2.3.1.169), no gene assigned.
- 5-methyltetrahydrofolate(2-) + a [Co(I) corrinoid Fe-S protein] <=> (6S)-5,6,7,8-tetrahydrofolate + a [methyl-Co(III) corrinoid Fe-S protein] in the intracellular. MNXR20546_i (EC 2.1.1.258), no gene assigned.
- (6R)-5,10-methylenetetrahydrofolate + H2O <=> formaldehyde + (6S)-5,6,7,8-tetrahydrofolate in the intracellular. R09093, no gene assigned. KEGG R09093.
- 2 H2O + formaldehyde <=> methanol + hydrogen peroxide in the intracellular. methanol:hydrogen-peroxide oxidoreductase (EC 1.11.1.21, 1.11.1.6, 1.11.1.7), encoded by Cwoe_2724. KEGG R00602.
- H(+) + methanol + indole-3-acetate <=> methyl indole-3-acetate + H2O in the intracellular. MNXR21002_i (EC 3.1.1.1), encoded by MetaCyc_GH82_264_MONOMER or MetaCyc_GH82_1997_MONOMER.
- H(+) + methanol + salicylate <=> methyl salicylate + H2O in the intracellular. MNXR24752_i (EC 3.1.1.1), encoded by MetaCyc_GH82_264_MONOMER or MetaCyc_GH82_1997_MONOMER.
- H2O + methyl (-)-jasmonate <=> H(+) + methanol + jasmonate in the intracellular. MNXR62209_i (EC 3.1.1.1), encoded by MetaCyc_GH82_264_MONOMER or MetaCyc_GH82_1997_MONOMER.
- (6S)-5,6,7,8-tetrahydrofolate + N-formylmethionyl-tRNA(fMet) <=> 10-formyltetrahydrofolate(2-) + L-methionyl-tRNA(fMet) in the intracellular. MNXR62026_i (EC 2.1.2.9), encoded by MetaCyc_GH82_3752_MONOMER.
- CoA + 4-methyl-3-oxoadipyl-CoA <=> acetyl-CoA(4-) + methylsuccinyl-CoA in the intracellular. MNXR20834_i (EC 2.3.1.174), encoded by MetaCyc_GH82_923_MONOMER or MetaCyc_GH82_2171_MONOMER or MetaCyc_GH82_2211_MONOMER.
- a biotinylated [BCCP dimer] + malonyl-CoA <=> a carboxylated-biotinylated [BCCP dimer] + acetyl-CoA(4-) in the intracellular. MNXR63875_i (EC 6.4.1.2), no gene assigned.
- CoA + 3-oxo-5,6-dehydrosuberyl-CoA <=> acetyl-CoA(4-) + 2,3-dehydroadipyl-CoA in the intracellular. MNXR63950_i (EC 2.3.1.16, 2.3.1.n11), encoded by MetaCyc_GH82_2171_MONOMER.
- H2O + 2,3-dehydroadipyl-CoA <=> 3-hydroxyadipyl-CoA in the intracellular. MNXR63951_i (EC 4.2.1.17), encoded by MetaCyc_GH82_500_MONOMER or MetaCyc_GH82_965_MONOMER or MetaCyc_GH82_1587_MONOMER or MetaCyc_GH82_1604_MONOMER or MetaCyc_GH82_1675_MONOMER or MetaCyc_GH82_1924_MONOMER or MetaCyc_GH82_2061_MONOMER or MetaCyc_GH82_2173_MONOMER or MetaCyc_GH82_2177_MONOMER or MetaCyc_GH82_2202_MONOMER or MetaCyc_GH82_2203_MONOMER or MetaCyc_GH82_2348_MONOMER or MetaCyc_GH82_2352_MONOMER or MetaCyc_GH82_2364_MONOMER or MetaCyc_GH82_2367_MONOMER or MetaCyc_GH82_2711_MONOMER or MetaCyc_GH82_2721_MONOMER or MetaCyc_GH82_3864_MONOMER or MetaCyc_GH82_4098_MONOMER or MetaCyc_GH82_4763_MONOMER or MetaCyc_GH82_4979_MONOMER or MetaCyc_GH82_2170_MONOMER or MetaCyc_GH82_4042_MONOMER or MetaCyc_GH82_5906_MONOMER.
- 3 H(+) + acetyl-CoA(4-) + 3-hydroxyadipyl-CoA <=> CoA + 2-[(1R,6S)-1,6-dihydroxycyclohexa-2,4-dien-1-yl]acetyl-coA + 2 H2O in the intracellular. MNXR55229_i, encoded by MetaCyc_GH82_500_MONOMER or MetaCyc_GH82_965_MONOMER or MetaCyc_GH82_1587_MONOMER or MetaCyc_GH82_1604_MONOMER or MetaCyc_GH82_1675_MONOMER or MetaCyc_GH82_1924_MONOMER or MetaCyc_GH82_2061_MONOMER or MetaCyc_GH82_2173_MONOMER or MetaCyc_GH82_2177_MONOMER or MetaCyc_GH82_2202_MONOMER or MetaCyc_GH82_2203_MONOMER or MetaCyc_GH82_2348_MONOMER or MetaCyc_GH82_2352_MONOMER or MetaCyc_GH82_2364_MONOMER or MetaCyc_GH82_2367_MONOMER or MetaCyc_GH82_2711_MONOMER or MetaCyc_GH82_2721_MONOMER or MetaCyc_GH82_3864_MONOMER or MetaCyc_GH82_4098_MONOMER or MetaCyc_GH82_4763_MONOMER or MetaCyc_GH82_4979_MONOMER.
- H2O + 3-[(3aS,4S,5R,7aS)-5-hydroxy-7a-methyl-1-oxo-octahydro-1H-inden-4-yl]-3-oxopropanoyl-CoA <=> H(+) + 3-[(3aS,4S,5R,7aS)-5-hydroxy-7a-methyl-1-oxo-octahydro-1H-indene-4-carboxylate + acetyl-CoA(4-) in the intracellular. MNXR22346_i (EC 3.1.2.-), no gene assigned.
- H(+) + CO(2) + reduced ferredoxin <=> oxidized ferredoxin + H2O + carbon monoxide in the intracellular. MNXR57132_i (EC 1.2.7.4), encoded by MetaCyc_GH82_3045_MONOMER or MetaCyc_GH82_3050_MONOMER or MetaCyc_GH82_3896_MONOMER or MetaCyc_GH82_4140_MONOMER.
- CO(2) + reduced ferredoxin + indol-3-ylacetyl-CoA(4-) <=> CoA + oxidized ferredoxin + 3-(indol-3-yl)pyruvate in the intracellular. 3-(indol-3-yl)pyruvate:ferredoxin oxidoreductase (decarboxylating,CoA-indole-acetylating) (EC 1.2.7.8), encoded by MetaCyc_GH82_2164_MONOMER or MetaCyc_GH82_5659_MONOMER. KEGG R07161.
- H(+) + a 2(R)-hydroperoxy fatty acid <=> CO(2) + H2O + fatty aldehyde in the intracellular. MNXR63219_i, no gene assigned.
- 2 H(+) + urea-1-carboxylate + ADP + phosphate <=> urea + CO(2) + H2O + ATP in the intracellular. MNXR11510_i (EC 6.3.4.6), encoded by MetaCyc_GH82_1585_MONOMER or MetaCyc_GH82_1586_MONOMER.
- NADH(2-) + CO(2) + D-ribulose 5-phosphate(2-) <=> 6-phosphonatooxy-D-gluconate + NAD(+) in the intracellular. MNXR22552_i (EC 1.1.1.-), no gene assigned.
- H(+) + NADH(2-) + a trans dodec-2-enoyl-[acp] <=> a dodecanoyl-[acp] + NAD(+) in the intracellular. MNXR23952_i (EC 1.3.1.9), no gene assigned.
- H(+) + a dodecanoyl-[acp] + malonyl-CoA <=> CoA + CO(2) + a 3-oxo-myristoyl-[acp] in the intracellular. MNXR63796_i (EC 2.3.1.41), encoded by MetaCyc_GH82_4192_MONOMER or MetaCyc_GH82_4195_MONOMER.
- H(+) + H(+) + 3-ureido-isobutyrate + H2O <=> CO(2) + NH4(+) + (R)-3-aminoisobutyric acid zwitterion in the intracellular. MNXR55115_i (EC 3.5.1.6), no gene assigned.
- H(+) + a hexanoyl-[acp] + malonyl-CoA <=> CoA + CO(2) + a 3-oxo-octanoyl-[acp] in the intracellular. MNXR63793_i (EC 2.3.1.41), encoded by MetaCyc_GH82_4192_MONOMER or MetaCyc_GH82_4195_MONOMER.
- H(+) + a butyryl-[acp] + malonyl-CoA <=> CoA + CO(2) + a 3-oxo-hexanoyl-[acp] in the intracellular. MNXR63792_i (EC 2.3.1.41), encoded by MetaCyc_GH82_4192_MONOMER or MetaCyc_GH82_4195_MONOMER.
- CO(2) + a 3-oxo-hexanoyl-[acp] + holo-[acyl-carrier protein] <=> a butyryl-[acp] + a malonyl-[acp] in the intracellular. MNXR37880_i (EC 2.3.1.41), encoded by MetaCyc_GH82_4192_MONOMER.
- H(+) + NADH(2-) + a crotonyl-[acp] <=> a butyryl-[acp] + NAD(+) in the intracellular. MNXR23948_i (EC 1.3.1.9), no gene assigned.
- H(+) + NADH(2-) + a trans hex-2-enoyl-[acp] <=> a hexanoyl-[acp] + NAD(+) in the intracellular. MNXR23949_i (EC 1.3.1.9), no gene assigned.
- H(+) + NADH(2-) + a trans-octadec-2-enoyl-[acp] <=> a stearoyl-[acp] + NAD(+) in the intracellular. MNXR23934_i (EC 1.3.1.9), no gene assigned.
- H(+) + NADH(2-) + keto-D-fructuronate <=> D-mannonate + NAD(+) in the intracellular. MNXR37188_i (EC 1.1.1.57), no gene assigned.
- NAD(+) <=> cyclic ADP-ribose: C15H20N5O13P2 + nicotinamide in the intracellular. RXN-13872, no gene assigned.
- cyclic ADP-ribose: C15H20N5O13P2 + H2O <=> ADP-D-ribose + H(+) in the intracellular. RXN-13873, no gene assigned.
- 2 H2O + L-1-piperideine-6-carboxylate + NAD(+) <=> H(+) + NADH(2-) + L-2-aminoadipate in the intracellular. MNXR23091_i (EC 1.2.1.-), no gene assigned.
- H(+) + NADH(2-) + oxalatosuccinate(3-) <=> D-threo-isocitrate(3-) + NAD(+) in the intracellular. MNXR5767_i (EC 1.1.1.-, 1.1.1.41), encoded by MetaCyc_GH82_3559_MONOMER.
- H2O + cis-aconitate(3-) <=> D-threo-isocitrate(3-) in the intracellular. MNXR444_i (EC 4.2.1.3), no gene assigned.
- citrate <=> D-threo-isocitrate(3-) in the intracellular. RXN-14047, encoded by MetaCyc_GH82_1003_MONOMER.
- H(+) + NADH(2-) + 3-methoxy-4-hydroxyphenylglycolaldehyde <=> 3-methoxy-4-hydroxyphenylglycol + NAD(+) in the intracellular. MNXR21100_i (EC 1.1.1.1), encoded by MetaCyc_GH82_4848_MONOMER.
- H(+) + NADH(2-) + 3-methylthiopropanal <=> 3-methylthiopropanol + NAD(+) in the intracellular. MNXR22914_i (EC 1.1.1.1), encoded by MetaCyc_GH82_4848_MONOMER.
- phytol + NAD(+) <=> phytenal: C20H38O + NADH(2-) + H(+) in the intracellular. RXN66-478, encoded by MetaCyc_GH82_4848_MONOMER.
- NADH(2-) + H2O <=> (6R)-6beta-hydroxy-1,4,5,6-tetrahydronicotinamide adenine dinucleotide in the intracellular. MNXR22349_i, no gene assigned.
- NADH(2-) + H2O <=> (6S)-6beta-hydroxy-1,4,5,6-tetrahydronicotinamide adenine dinucleotide in the intracellular. MNXR22348_i, no gene assigned.
- 2 H(+) + AMP + NMNH <=> NADH(2-) + H2O in the intracellular. MNXR9877_i (EC 3.6.1.18, 3.6.1.22, 3.6.1.9), encoded by MetaCyc_GH82_5988_MONOMER.
- H(+) + NADH(2-) + 3-methylbutanal <=> isoamylol + NAD(+) in the intracellular. 3-Methylbutanol:NAD(P) oxidoreductase (EC 1.1.1.1, 1.1.1.265), encoded by MetaCyc_GH82_4848_MONOMER. KEGG R05685.
- H(+) + NADH(2-) + 3-indoleglycolaldehyde <=> NAD(+) + indole-3-glycol in the intracellular. MNXR22689_i (EC 1.1.1.1), encoded by MetaCyc_GH82_4848_MONOMER.
- H(+) + NADH(2-) + 2-methylbutanal <=> 2-methylbutan-1-ol + NAD(+) in the intracellular. MNXR22908_i (EC 1.1.1.1), encoded by MetaCyc_GH82_4848_MONOMER.
- H(+) + NADH(2-) + isobutyryl-CoA <=> CoA + isobutyraldehyde + NAD(+) in the intracellular. MNXR63156_i (EC 1.2.1.10), encoded by MetaCyc_GH82_440_MONOMER or MetaCyc_GH82_4782_MONOMER or MetaCyc_GH82_4872_MONOMER.
- H(+) + NADH(2-) + (5-hydroxyindol-3-yl)acetaldehyde <=> NAD(+) + 5-hydroxytryptophol in the intracellular. MNXR21032_i (EC 1.1.1.1), encoded by MetaCyc_GH82_4848_MONOMER.
- 5,6,7,8-tetrahydrobiopterin + NAD(+) <=> H(+) + NADH(2-) + 7,8-dihydrobiopterin in the intracellular. MNXR37719_i (EC 1.5.1.-), no gene assigned.
- 4a-hydroxytetrahydrobiopterin <=> H2O + 7,8-dihydrobiopterin in the intracellular. MNXR37718_i (EC 4.2.1.96), encoded by MetaCyc_GH82_1781_MONOMER.
- a cis-delta19-C38:1-[acp] + a malonyl-[acp] <=> a cis-delta21-3-oxo-C40:1-[acp] + CO(2) + holo-[acyl-carrier protein] in the intracellular. MNXR64018_i (EC 2.3.1.41), encoded by MetaCyc_GH82_4192_MONOMER.
- a palmitoyl-[acp] + a malonyl-[acp] <=> a 3-oxo-stearoyl-[acp] + CO(2) + holo-[acyl-carrier protein] in the intracellular. RXN3O-1803, encoded by MetaCyc_GH82_4192_MONOMER.
- a cis-delta7-C26:1-[acp] + a malonyl-[acp] <=> a cis-delta9-3-oxo-C28:1-[acp] + CO(2) + holo-[acyl-carrier protein] in the intracellular. MNXR64033_i (EC 2.3.1.41), encoded by MetaCyc_GH82_4192_MONOMER.
- H(+) + cis-vaccenate + holo-[acyl-carrier protein] <=> a cis-vaccenoyl-[acp] + H2O in the intracellular. MNXR37890_i (EC 3.1.2.14), no gene assigned.
- H(+) + a cis-vaccen-2-enoyl-[acp] + NADPH <=> a cis-vaccenoyl-[acp] + NADP(+) in the intracellular. MNXR23894_i, no gene assigned.
- H(+) + a 3-oxo-cis-vaccenoyl-[acp] + NADPH <=> a (R)-3-hydroxy-cis-vaccenoyl-[acp] + NADP(+) in the intracellular. MNXR23892_i (EC 1.1.1.100), no gene assigned.
- a (R)-3-hydroxy-cis-vaccenoyl-[acp] <=> a cis-vaccen-2-enoyl-[acp] + H2O in the intracellular. MNXR23893_i (EC 4.2.1.59), no gene assigned.
- 3 H(+) + methyl-1,4-benzoquinone + NADPH <=> methyl-1,4-benzoquinol + NADP(+) in the intracellular. MNXR24265_i (EC 1.6.5.-), encoded by MetaCyc_GH82_787_MONOMER.
- 2 H(+) + H2O + dioxygen + 4-Imidazolone-5-propanoate <=> NH4(+) + formate + 4-oxoglutaramate in the intracellular. MNXR63351_i, no gene assigned.
- formate + 4-amino-5-aminomethyl-2-methylpyrimidine <=> formylaminopyrimidine + H2O in the intracellular. MNXR22260_i (EC 3.5.1.-), no gene assigned.
- H2O + formyl-L-methionyl peptide <=> H(+) + formate + methionyl peptide in the intracellular. Formyl-L-methionyl peptide amidohydrolase (EC 3.5.1.88), encoded by MetaCyc_GH82_879_MONOMER or MetaCyc_GH82_3753_MONOMER. KEGG R05635.
- H2O + formyl-isoglutamine <=> formate + L-isoglutamine in the intracellular. MNXR22864_i, no gene assigned.
- H(+) + N(2)-formyl-N(1)-(5-phospho-D-ribosyl)glycinamide(2-) + ADP + phosphate <=> ATP + formate + N(1)-(5-phospho-D-ribosyl)glycinamide(1-) in the intracellular. glycinamide ribonucleotide transformylase (EC 2.1.2.-), encoded by MetaCyc_GH82_828_MONOMER. KEGG R06974.
- H2O + GTP <=> H(+) + formate + 7,8-dihydroneopterin 3'-triphosphate(4-) in the intracellular. GTP 7,8-8,9-dihydrolase (EC 3.5.4.16), encoded by MetaCyc_GH82_5413_MONOMER. KEGG R00424.
- H(+) + 3-amino-L-alanine + H2O <=> 2 NH4(+) + pyruvate in the intracellular. 2,3-diaminopropanoate ammonia-lyase (adding water; pyruvate-forming) (EC 4.3.1.15), encoded by MetaCyc_GH82_3357_MONOMER. KEGG R00195.
- H(+) + NH4(+) <=> NH4(+) in the intracellular. MNXR24226_i, no gene assigned.
- H2O + cystine zwitterion <=> NH4(+) + pyruvate + 3-disulfanyl-L-alanine zwitterion in the intracellular. MNXR37072_i (EC 4.4.1.-), encoded by MetaCyc_GH82_915_MONOMER.
- alpha-aminobutyric acid + H2O <=> 2-oxobutanoate + NH4(+) + 2 H(+) in the intracellular. RXN-14033, encoded by MetaCyc_GH82_915_MONOMER.
- NH4(+) + 2-oxobutanoate <=> L-homoserine zwitterion in the intracellular. MNXR5580_i (EC 4.4.1.1), encoded by MetaCyc_GH82_915_MONOMER.
- L-homoserine zwitterion <=> H(+) + 2-aminobut-2-enoate: C4H6NO2 + H2O in the intracellular. RXN-14049, encoded by MetaCyc_GH82_915_MONOMER.
- L-cystathionine dizwitterion <=> H(+) + 2-aminobut-2-enoate: C4H6NO2 + L-cysteine zwitterion in the intracellular. RXN-14048, encoded by MetaCyc_GH82_915_MONOMER.
- (5-hydroxyindol-3-yl)acetaldehyde + L-cysteine zwitterion <=> 5-hydroxyindole thiazolidine carboxylate + H2O in the intracellular. MNXR21031_i, no gene assigned.
- NH4(+) + hydrogen peroxide + pyruvate <=> D-alanine zwitterion + H2O + dioxygen in the intracellular. D-alanine:oxygen oxidoreductase (deaminating) (EC 1.4.3.19, 1.4.3.3), encoded by MetaCyc_GH82_775_MONOMER. KEGG R05861.
- D-alanine zwitterion + UDP-N-acetylmuramoyl-L-alanyl-D-glutamyl-meso-2,6-diaminoheptanedioate-D-alanine(4-) <=> UDP-N-acetylmuramoyl-L-alanyl-D-glutamyl-6-carboxy-L-lysyl-D-alanyl-D-alanine + H2O in the intracellular. UDP-N-acetylmuramoyl-L-alanyl-D-glutamyl-6-carboxy-L-lysyl-D-alanyl-D-alanine carboxypeptidase (EC 3.4.17.8), encoded by MetaCyc_GH82_1395_MONOMER or MetaCyc_GH82_5206_MONOMER. KEGG R08850.
- UDP-N-acetylmuramoyl-L-alanyl-D-glutamyl-6-carboxy-L-lysyl-D-alanyl-D-alanine + trans,octacis-decaprenyl phosphate <=> N-acetylmuramoyl-pentapeptide-diphospho-decaprenol + UMP(2-) in the intracellular. MNXR62269_i (EC 2.7.8.-), encoded by MetaCyc_GH82_3800_MONOMER.
- H(+) + N-acetylglucosamine--N-acetylmuramyl-(pentapeptide) pyrophosphoryl-decaprenol + UDP <=> N-acetylmuramoyl-pentapeptide-diphospho-decaprenol + UDP-N-acetyl-alpha-D-glucosamine(2-) in the intracellular. MNXR62270_i (EC 2.4.1.227), encoded by MetaCyc_GH82_3797_MONOMER.
- H(+) + N-acetylmuramoyl-L-alanyl-D-glutamyl-L-lysyl-D-alanine-diphosphoundecaprenyl-N-acetylglucosamine + UDP <=> N-acetylmuramoyl-L-alanyl-γ-D-glutamyl-L-lysyl- D-alanyl-diphosphoundecaprenol + UDP-N-acetyl-alpha-D-glucosamine(2-) in the intracellular. MNXR62354_i (EC 2.4.1.227), encoded by MetaCyc_GH82_3797_MONOMER.
- ditrans,octacis-undecaprenyl phosphate + UDP-N-acetylmuramoyl-L-alanyl-γ-D-glutamyl-L-lysyl-D-alanine <=> N-acetylmuramoyl-L-alanyl-γ-D-glutamyl-L-lysyl- D-alanyl-diphosphoundecaprenol + UMP(2-) in the intracellular. MNXR37391_i (EC 2.7.8.13), encoded by MetaCyc_GH82_3800_MONOMER.
- UMP(2-) + α-D-galactosyl-diphosphoundecaprenol <=> ditrans,octacis-undecaprenyl phosphate + UDP-alpha-D-galactose in the intracellular. MNXR61617_i (EC 2.7.8.6), encoded by MetaCyc_GH82_97_MONOMER or MetaCyc_GH82_5338_MONOMER or MetaCyc_GH82_5563_MONOMER.
- UDP-N-acetylmuramoyl-L-alanyl-gamma-D-glutamyl-L-lysyl-D-alanyl-D-alanine(3-) + ditrans,octacis-undecaprenyl phosphate <=> undecaprenyldiphosphonato-N-acetylmuramoyl-L-alanyl-D-gamma-glutamyl-L-lysyl-D-alanyl-D-alanine + UMP(2-) in the intracellular. MNXR36198_i (EC 2.7.8.13), encoded by MetaCyc_GH82_3800_MONOMER.
- UMP(2-) + H2O <=> uridine + phosphate in the intracellular. RXN-14025, encoded by MetaCyc_GH82_1380_MONOMER.
- D-alanine zwitterion + UDP-N-acetylmuramoyl-L-alanyl-γ-D-glutamyl-L-lysyl-D-alanine <=> UDP-N-acetylmuramoyl-L-alanyl-gamma-D-glutamyl-L-lysyl-D-alanyl-D-alanine(3-) + H2O in the intracellular. MNXR35070_i (EC 3.4.17.14), encoded by MetaCyc_GH82_1395_MONOMER or MetaCyc_GH82_5206_MONOMER.
- H(+) + UDP-N-acetylmuramoyl-L-alanyl-gamma-D-glutamyl-L-lysyl-D-alanyl-D-alanine(3-) + ADP + phosphate <=> ATP + D-alanyl-D-alanine + UDP-N-acetylmuramoyl-L-alanyl-D-gamma-glutamyl-L-lysine(3-) in the intracellular. MNXR26369_i (EC 6.3.2.10), encoded by MetaCyc_GH82_1428_MONOMER.
- H2O + D-alanyl-D-alanine <=> 2 D-alanine zwitterion in the intracellular. D-Ala-D-Ala dipeptidase (EC 3.4.13.22, 3.4.17.14), encoded by MetaCyc_GH82_1427_MONOMER. KEGG R07651.
- H(+) + a peptidoglycan with D,D cross-link (E. faecium) + 4 D-alanine zwitterion + Undecaprenyl diphosphate <=> 2 a peptidoglycan dimer (E. faeciums) + 3 H2O in the intracellular. MNXR62358_i (EC 3.4.16.4), encoded by MetaCyc_GH82_1395_MONOMER or MetaCyc_GH82_5206_MONOMER or MetaCyc_GH82_604_MONOMER or MetaCyc_GH82_1885_MONOMER or MetaCyc_GH82_5209_MONOMER.
- H(+) + a peptidoglycan dimer (E. faeciums) + Undecaprenyl diphosphate <=> 2 N-acetylmuramoyl-L-alanyl-D-isoglutaminyl-N-(β-D-asparaginyl)-L-lysyl-D-alanyl-D-alanine-diphosphoundecaprenyl-N-acetylglucosamine in the intracellular. MNXR62357_i (EC 2.4.1.129), encoded by MetaCyc_GH82_16_MONOMER or MetaCyc_GH82_2676_MONOMER or MetaCyc_GH82_3802_MONOMER.
- a peptidoglycan dimer (meso-diaminopimelate containing) + 2 H2O <=> a peptidoglycan with D,D cross-links (meso-diaminopimelate containing) + 2 D-alanine zwitterion + Undecaprenyl diphosphate in the intracellular. MNXR62348_i (EC 3.4.16.4), encoded by MetaCyc_GH82_1395_MONOMER or MetaCyc_GH82_5206_MONOMER or MetaCyc_GH82_604_MONOMER or MetaCyc_GH82_1885_MONOMER or MetaCyc_GH82_5209_MONOMER.
- H(+) + a peptidoglycan with D,D cross-link (S. aureus) + 4 D-alanine zwitterion + Undecaprenyl diphosphate <=> 2 a peptidoglycan dimer (S. aureus) + 3 H2O in the intracellular. MNXR62278_i (EC 3.4.16.4), encoded by MetaCyc_GH82_1395_MONOMER or MetaCyc_GH82_5206_MONOMER or MetaCyc_GH82_604_MONOMER or MetaCyc_GH82_1885_MONOMER or MetaCyc_GH82_5209_MONOMER.
- H(+) + a peptidoglycan dimer (S. aureus) + Undecaprenyl diphosphate <=> 2 undecaprenyldiphospho-N-acetyl-(N-acetylglucosaminyl)muramoyl-L-alanyl-D-isoglutaminyl-(glycyl)5-L-lysyl-D-alanyl-D-alanine in the intracellular. MNXR62347_i (EC 2.4.1.129), encoded by MetaCyc_GH82_16_MONOMER or MetaCyc_GH82_2676_MONOMER or MetaCyc_GH82_3802_MONOMER.
- D-alanine zwitterion + a N-acetylglucosamine--N-acetylmuramyl-(tetrapeptide) pyrophosphoryl-undecaprenol <=> a lipid II + H2O in the intracellular. MNXR19851_i (EC 3.4.16.4), encoded by MetaCyc_GH82_1395_MONOMER or MetaCyc_GH82_5206_MONOMER or MetaCyc_GH82_604_MONOMER or MetaCyc_GH82_1885_MONOMER or MetaCyc_GH82_5209_MONOMER.
- 4 H2O + 2 a peptidoglycan dimer (mycobacteria) <=> H(+) + a peptidoglycan with D,D cross-links (mycobacteria) + 4 D-alanine zwitterion + ω, mono-trans,octa-cis-decaprenyl diphosphate in the intracellular. MNXR21182_i, no gene assigned.
- H(+) + ω, mono-trans,octa-cis-decaprenyl diphosphate + a peptidoglycan dimer (mycobacteria) <=> 2 N-acetylglucosamine--N-acetylmuramyl-(pentapeptide) pyrophosphoryl-decaprenol in the intracellular. MNXR21372_i (EC 2.4.1.-), no gene assigned.
- 4 H2O + 2 a peptidoglycan dimer (mycobacteria) <=> H(+) + a peptidoglycan with L,D cross-links (mycobacteria) + 4 D-alanine zwitterion + ω, mono-trans,octa-cis-decaprenyl diphosphate in the intracellular. MNXR21181_i, no gene assigned.
- H(+) + a peptidoglycan tetramer with L,D cross-links (L-lys-D-Asn-L-Lys) + 4 D-alanine zwitterion + Undecaprenyl diphosphate <=> 2 a peptidoglycan dimer (tetrapeptide) + 3 H2O in the intracellular. MNXR62356_i (EC 3.4.16.-), no gene assigned.
- H(+) + a peptidoglycan dimer (tetrapeptide) + Undecaprenyl diphosphate <=> 2 N-acetylmuramoyl-L-alanyl-D-isoglutaminyl-N-(β-D-asparaginyl)-L-lysyl-D-alanine-diphosphoundecaprenyl-N-acetylglucosamine in the intracellular. MNXR62355_i (EC 2.4.1.129), encoded by MetaCyc_GH82_16_MONOMER or MetaCyc_GH82_2676_MONOMER or MetaCyc_GH82_3802_MONOMER.
- N-acetylmuramoyl-L-alanyl-D-isoglutaminyl-N-(β-D-asparatyl)-L-lysyl-D-alanine-diphosphoundecaprenyl-N-acetylglucosamine + NH4(+) <=> N-acetylmuramoyl-L-alanyl-D-isoglutaminyl-N-(β-D-asparaginyl)-L-lysyl-D-alanine-diphosphoundecaprenyl-N-acetylglucosamine + H2O in the intracellular. MNXR21402_i, no gene assigned.